B_thetaiotaomicron_VPI5482 (cumbof/muODE): trehalose degradation II (cytosolic)
Organism: an organism or community that the file does not name
37 reactions and 1 gene.

reaction | equation | compartment | EC | gene rule | PMID
rxn00216_c0: ATP:D-glucose 6-phosphotransferase | D-Glucose + ATP → H+ + ADP + D-glucose-6-phosphate | cytosol | 2.7.1.1, 2.7.1.2 | NC_004663_1_2548 | -
rxn00518_c0: ITP:D-glucose 6-phosphotransferase | D-Glucose + ITP → H+ + D-glucose-6-phosphate + IDP | cytosol | 2.7.1.1, 2.7.1.2 | NC_004663_1_2548 | -
rxn00547_c0: ATP:D-fructose 6-phosphotransferase | ATP + D-Fructose → H+ + ADP + D-fructose-6-phosphate | cytosol | 2.7.1.1, 2.7.1.2 | NC_004663_1_2548 | -
rxn00635_c0: ITP:D-fructose 6-phosphotransferase | D-Fructose + ITP → H+ + IDP + D-fructose-6-phosphate | cytosol | 2.7.1.1, 2.7.1.2 | NC_004663_1_2548 | -
rxn00841_c0: dATP:D-glucose 6-phosphotransferase | D-Glucose + dATP → H+ + D-glucose-6-phosphate + dADP | cytosol | 2.7.1.1, 2.7.1.2 | NC_004663_1_2548 | -
rxn00842_c0: dATP:D-fructose 6-phosphotransferase | D-Fructose + dATP → H+ + D-fructose-6-phosphate + dADP | cytosol | 2.7.1.1, 2.7.1.2 | NC_004663_1_2548 | -
rxn00975_c0: ATP:D-mannose 6-phosphotransferase | ATP + D-Mannose → H+ + ADP + D-mannose-6-phosphate | cytosol | 2.7.1.1, 2.7.1.2 | NC_004663_1_2548 | -
rxn00976_c0: ITP:D-mannose 6-phosphotransferase | ITP + D-Mannose → H+ + IDP + D-mannose-6-phosphate | cytosol | 2.7.1.1, 2.7.1.2 | NC_004663_1_2548 | -
rxn00978_c0: dATP:D-mannose 6-phosphotransferase | dATP + D-Mannose → H+ + dADP + D-mannose-6-phosphate | cytosol | 2.7.1.1, 2.7.1.2 | NC_004663_1_2548 | -
rxn01169_c0: ATP:beta-D-glucose 6-phosphotransferase | beta-D-Glucose + ATP → H+ + ADP + beta-D-Glucose 6-phosphate | cytosol | 2.7.1.1, 2.7.1.2 | NC_004663_1_2548 | -
rxn01439_c0: ATP:D-glucosamine 6-phosphotransferase | ATP + GLUM → H+ + ADP + D-Glucosamine phosphate | cytosol | 2.7.1.1, 2.7.1.2 | NC_004663_1_2548 | -
rxn01442_c0: ITP:D-glucosamine 6-phosphotransferase | ITP + GLUM → H+ + IDP + D-Glucosamine phosphate | cytosol | 2.7.1.1, 2.7.1.2 | NC_004663_1_2548 | -
rxn01443_c0: dATP:D-glucosamine 6-phosphotransferase | dATP + GLUM → H+ + D-Glucosamine phosphate + dADP | cytosol | 2.7.1.1, 2.7.1.2 | NC_004663_1_2548 | -
rxn02042_c0: ATP:D-hexose 6-phosphotransferase | ATP + D-Hexose → ADP + D-Hexose 6-phosphate | cytosol | 2.7.1.1, 2.7.1.2 | NC_004663_1_2548 | -
rxn02043_c0: ITP:D-hexose 6-phosphotransferase | ITP + D-Hexose → IDP + D-Hexose 6-phosphate | cytosol | 2.7.1.1, 2.7.1.2 | NC_004663_1_2548 | -
rxn02044_c0: dATP:D-hexose 6-phosphotransferase | dATP + D-Hexose → dADP + D-Hexose 6-phosphate | cytosol | 2.7.1.1, 2.7.1.2 | NC_004663_1_2548 | -
rxn02057_c0: ATP:D-hexose 6-phosphotransferase | ATP + Sorbitol → H+ + ADP + Sorbitol 6-phosphate | cytosol | 2.7.1.1, 2.7.1.2 | NC_004663_1_2548 | -
rxn02059_c0: ITP:D-hexose 6-phosphotransferase | ITP + Sorbitol → H+ + IDP + Sorbitol 6-phosphate | cytosol | 2.7.1.1, 2.7.1.2 | NC_004663_1_2548 | -
rxn02060_c0: dATP:D-hexose 6-phosphotransferase | dATP + Sorbitol → H+ + dADP + Sorbitol 6-phosphate | cytosol | 2.7.1.1, 2.7.1.2 | NC_004663_1_2548 | -
rxn15058_c0: ITP:D-glucose 6-phosphotransferase | ITP + ALPHA-D-GLUCOSE → H+ + IDP + 6-O-phosphonato-alpha-D-glucopyranose | cytosol | 2.7.1.1, 2.7.1.2 | NC_004663_1_2548 | -
rxn15059_c0: ITP:D-glucose 6-phosphotransferase | beta-D-Glucose + ITP → H+ + IDP + beta-D-Glucose 6-phosphate | cytosol | 2.7.1.1, 2.7.1.2 | NC_004663_1_2548 | -
rxn15081_c0: ATP:D-fructose 6-phosphotransferase | ATP + D-Fructose → H+ + ADP + 6-O-phosphonato-beta-D-fructofuranose | cytosol | 2.7.1.1, 2.7.1.2 | NC_004663_1_2548 | -
rxn15084_c0: ITP:D-fructose 6-phosphotransferase | D-Fructose + ITP → H+ + IDP + 6-O-phosphonato-beta-D-fructofuranose | cytosol | 2.7.1.1, 2.7.1.2 | NC_004663_1_2548 | -
rxn15148_c0: dATP:D-glucose 6-phosphotransferase | dATP + ALPHA-D-GLUCOSE → H+ + dADP + 6-O-phosphonato-alpha-D-glucopyranose | cytosol | 2.7.1.1, 2.7.1.2 | NC_004663_1_2548 | -
rxn15149_c0: dATP:D-glucose 6-phosphotransferase | beta-D-Glucose + dATP → H+ + dADP + beta-D-Glucose 6-phosphate | cytosol | 2.7.1.1, 2.7.1.2 | NC_004663_1_2548 | -
rxn15150_c0: dATP:D-fructose 6-phosphotransferase | D-Fructose + dATP → H+ + dADP + 6-O-phosphonato-beta-D-fructofuranose | cytosol | 2.7.1.1, 2.7.1.2 | NC_004663_1_2548 | -
rxn15173_c0: ATP:D-mannose 6-phosphotransferase | ATP + ALPHA-D-MANNOSE → H+ + ADP + D-mannose-6-phosphate | cytosol | 2.7.1.1, 2.7.1.2 | NC_004663_1_2548 | -
rxn15174_c0: ATP:D-mannose 6-phosphotransferase | ATP + beta-D-Mannose → H+ + ADP + D-mannose-6-phosphate | cytosol | 2.7.1.1, 2.7.1.2 | NC_004663_1_2548 | -
rxn15175_c0: ITP:D-mannose 6-phosphotransferase | ITP + ALPHA-D-MANNOSE → H+ + IDP + D-mannose-6-phosphate | cytosol | 2.7.1.1, 2.7.1.2 | NC_004663_1_2548 | -
rxn15176_c0: ITP:D-mannose 6-phosphotransferase | ITP + beta-D-Mannose → H+ + IDP + D-mannose-6-phosphate | cytosol | 2.7.1.1, 2.7.1.2 | NC_004663_1_2548 | -
rxn15180_c0: dATP:D-mannose 6-phosphotransferase | dATP + ALPHA-D-MANNOSE → H+ + dADP + D-mannose-6-phosphate | cytosol | 2.7.1.1, 2.7.1.2 | NC_004663_1_2548 | -
rxn15181_c0: dATP:D-mannose 6-phosphotransferase | dATP + beta-D-Mannose → H+ + dADP + D-mannose-6-phosphate | cytosol | 2.7.1.1, 2.7.1.2 | NC_004663_1_2548 | -
rxn15249_c0: ATP:alpha-D-glucose 6-phosphotransferase | ATP + ALPHA-D-GLUCOSE → H+ + ADP + 6-O-phosphonato-alpha-D-glucopyranose | cytosol | 2.7.1.1, 2.7.1.2 | NC_004663_1_2548 | -
rxn15284_c0: ATP:D-glucosamine 6-phosphotransferase | ATP + beta-D-Glucosamine → H+ + ADP + D-Glucosamine phosphate | cytosol | 2.7.1.1, 2.7.1.2 | NC_004663_1_2548 | -
rxn15287_c0: ITP:D-glucosamine 6-phosphotransferase | ITP + beta-D-Glucosamine → H+ + IDP + D-Glucosamine phosphate | cytosol | 2.7.1.1, 2.7.1.2 | NC_004663_1_2548 | -
rxn15288_c0: dATP:D-glucosamine 6-phosphotransferase | dATP + beta-D-Glucosamine → H+ + D-Glucosamine phosphate + dADP | cytosol | 2.7.1.1, 2.7.1.2 | NC_004663_1_2548 | -
rxn15435_c0: ATP:D-fructose 6-phosphotransferase | ATP + FRUCTOSE → H+ + ADP + 6-O-phosphonato-beta-D-fructofuranose | cytosol | 2.7.1.1, 2.7.1.2 | NC_004663_1_2548 | -